Aminobenzoate degradation in Escherichia coli EC4013
Subsystem of AGORA2 Escherichia coli EC4013, a genome-scale metabolic model of Escherichia coli EC4013, version 2.01. It holds 4 reactions and 7 genes.

1. 4 hydroxybenzoate carboxy lyase phenol forming
   4-hydroxybenzoate + H+ ⇌ CO2 + Phenol  (cytosol)
   Genes: ECEC4013_RS00225

2. 4-Nitrophenyl phosphate phosphohydrolase, EC 3.1.3.1, 3.1.3.2, 3.1.3.41
   4-nitrophenyl phosphate(2-) + H2O → H+ + phosphate + 4-Hydroxynitrobenzene, p-Nitrophenol  (cytosol)
   Genes: (ECEC4013_RS21530 or WP_001301493.1) or (WP_000985542.1 or WP_000114286.1)

3. ATP:anthranilate N-adenylyltransferase
   anthranilate + ATP ⇌ N-Adenylylanthranilate + Diphosphate  (cytosol)
   Genes: ECEC4013_RS22720

4. Acylamide aminohydrolase, EC 3.5.1.4
   Benzamide + H2O → benzoate + Ammonium  (cytosol)
   Genes: ECEC4013_RS22320

Genes: ECEC4013_RS00225, ECEC4013_RS21530, WP_001301493.1, WP_000985542.1, WP_000114286.1, ECEC4013_RS22720, ECEC4013_RS22320